# Cardiolipin Biosynthesis CL(18:1(9Z)/22:5(4Z,7Z,10Z,13Z,16Z)/22:5(7Z,10Z,13Z,16Z,19Z)/18:1(11Z)) (SMP0071084, PW072100)

Organism: Mus musculus
Category: Metabolic
Propagated by homology from PW030065

## Summary
Cardiolipin (CL) is an important component of the inner mitochondrial membrane where it constitutes about 20% of the total lipid composition. It is essential for the optimal function of numerous enzymes that are involved in mitochondrial energy metabolism (Wikipedia). Cardiolipin biosynthesis occurs mainly in the mitochondria, but there also exists an alternative synthesis route for CDP-diacylglycerol that takes place in the endoplasmic reticulum. This second route may supplement this pathway. All membrane-localized enzymes are coloured dark green in the image. First, dihydroxyacetone phosphate (or glycerone phosphate) from glycolysis is used by the cytosolic enzyme glycerol-3-phosphate dehydrogenase [NAD(+)] to synthesize sn-glycerol 3-phosphate. Second, the mitochondrial outer membrane enzyme glycerol-3-phosphate acyltransferase esterifies an acyl-group to the sn-1 position of sn-glycerol 3-phosphate to form 1-acyl-sn-glycerol 3-phosphate (lysophosphatidic acid or LPA). Third, the enzyme 1-acyl-sn-glycerol-3-phosphate acyltransferase converts LPA into phosphatidic acid (PA or 1,2-diacyl-sn-glycerol 3-phosphate) by esterifying an acyl-group to the sn-2 position of the glycerol backbone. PA is then transferred to the inner mitochondrial membrane to continue cardiolipin synthesis. Fourth, magnesium-dependent phosphatidate cytidylyltransferase catalyzes the conversion of PA into CDP-diacylglycerol. Fifth, CDP-diacylglycerol--glycerol-3-phosphate 3-phosphatidyltransferase synthesizes phosphatidylglycerophosphate (PGP). Sixth, phosphatidylglycerophosphatase and protein-tyrosine phosphatase dephosphorylates PGP to form phosphatidylglycerol (PG). Last, cardiolipin synthase catalyzes the synthesis of cardiolipin by transferring a phosphatidyl group from a second CDP-diacylglycerol to PG. It requires a divalent metal cation cofactor.

## Reactions and transport
1. NADH + Dihydroxyacetone phosphate + Hydrogen Ion => NAD + Glycerol 3-phosphate; enzyme: Glycerol-3-phosphate dehydrogenase [NAD(+)], cytoplasmic (Gpd1)
2. Oleoyl-CoA + Glycerol 3-phosphate => Coenzyme A + LPA(18:1(9Z)/0:0); enzyme: Glycerol-3-phosphate acyltransferase 1, mitochondrial (Gpam)
3. Osbondoyl-CoA + LPA(18:1(9Z)/0:0) => Coenzyme A + PA(18:1(9Z)/22:5(4Z,7Z,10Z,13Z,16Z)); enzyme: 1-acyl-sn-glycerol-3-phosphate acyltransferase epsilon (Agpat5)
4. Transport: PA(18:1(9Z)/22:5(4Z,7Z,10Z,13Z,16Z)) [Mitochondrial Outer Membrane] => PA(18:1(9Z)/22:5(4Z,7Z,10Z,13Z,16Z)) [Mitochondrial Inner Membrane]
5. Cytidine triphosphate + PA(18:1(9Z)/22:5(4Z,7Z,10Z,13Z,16Z)) => CDP-DG(18:1(9Z)/22:5(4Z,7Z,10Z,13Z,16Z)) + Pyrophosphate; enzyme: Phosphatidate cytidylyltransferase 2 (Cds2); EC 2.7.7.41
6. CDP-DG(18:1(9Z)/22:5(4Z,7Z,10Z,13Z,16Z)) + Glycerol 3-phosphate => Cytidine monophosphate + PGP(18:1(9Z)/22:5(4Z,7Z,10Z,13Z,16Z)); enzyme: CDP-diacylglycerol--glycerol-3-phosphate 3-phosphatidyltransferase, mitochondrial (Pgs1); EC 2.7.8.5
7. Water + PGP(18:1(9Z)/22:5(4Z,7Z,10Z,13Z,16Z)) => PG(18:1(9Z)/22:5(4Z,7Z,10Z,13Z,16Z)) + Phosphate; enzyme: Phosphatidylglycerophosphatase and protein-tyrosine phosphatase 1 (Ptpmt1)
8. CDP-DG(22:5(7Z,10Z,13Z,16Z,19Z)/18:1(11Z)) + PG(18:1(9Z)/22:5(4Z,7Z,10Z,13Z,16Z)) => Cytidine monophosphate + CL(18:1(9Z)/22:5(4Z,7Z,10Z,13Z,16Z)/22:5(7Z,10Z,13Z,16Z,19Z)/18:1(11Z)); enzyme: Cardiolipin synthase (CMP-forming) (Crls1)

## Linked pathways
Glycolysis via Dihydroxyacetone phosphate

## Proteins
Glycerol-3-phosphate acyltransferase 1, mitochondrial (Gpam, Q61586); Phosphatidylglycerophosphatase and protein-tyrosine phosphatase 1 (Ptpmt1, Q66GT5); CDP-diacylglycerol--glycerol-3-phosphate 3-phosphatidyltransferase, mitochondrial (Pgs1, Q8BHF7); Phosphatidate cytidylyltransferase 2 (Cds2, Q99L43); 1-acyl-sn-glycerol-3-phosphate acyltransferase epsilon (Agpat5, Q9D1E8); Cardiolipin synthase (CMP-forming) (Crls1, Q80ZM8); Glycerol-3-phosphate dehydrogenase [NAD(+)], cytoplasmic (Gpd1, P13707)

## Metabolites
CDP-DG(18:1(9Z)/22:5(4Z,7Z,10Z,13Z,16Z)); CDP-DG(22:5(7Z,10Z,13Z,16Z,19Z)/18:1(11Z)); CL(18:1(9Z)/22:5(4Z,7Z,10Z,13Z,16Z)/22:5(7Z,10Z,13Z,16Z,19Z)/18:1(11Z)); Coenzyme A; Cytidine monophosphate; Cytidine triphosphate; Dihydroxyacetone phosphate; Glycerol 3-phosphate; Hydrogen Ion; LPA(18:1(9Z)/0:0); NAD; NADH; Oleoyl-CoA; Osbondoyl-CoA; PA(18:1(9Z)/22:5(4Z,7Z,10Z,13Z,16Z)); PG(18:1(9Z)/22:5(4Z,7Z,10Z,13Z,16Z)); PGP(18:1(9Z)/22:5(4Z,7Z,10Z,13Z,16Z)); Phosphate; Pyrophosphate; Water

## References
PMID 22409430